Path2Models BMID000000140830: Glycolysis / Gluconeogenesis
Organism: Ferroglobus placidus (strain DSM 10642 / AEDII12DO)
35 reactions and 58 genes.
The model assigns no subsystems; reactions are grouped by the KEGG pathway of their KEGG reaction, so a group may be only a fragment of its pathway. Arrows are two-way because the pipeline did not curate directions.

reaction | equation | compartment | EC | gene rule | PMID
D-fructose-1,6-bisphosphate D-glyceraldehyde-3-phosphate-lyase (glycerone-phosphate-forming) | D-fructofuranose 1,6-bisphosphate(4-) <=> D-glyceraldehyde 3-phosphate + glycerone phosphate | intracellular | 4.1.2.13 | FERP_RS02995 or fbp or FERP_RS11260 or MetaCyc_GHX0_612_MONOMER or MetaCyc_GHX0_2298_MONOMER | -
D-glyceraldehyde-3-phosphate aldose-ketose-isomerase | glycerone phosphate <=> D-glyceraldehyde 3-phosphate | intracellular | 5.3.1.1 | tpiA or MetaCyc_GHX0_2175_MONOMER | -
D-glyceraldehyde-3-phosphate:NAD+ oxidoreductase (phosphorylating) | H(+) + NADH(2-) + 3-phosphonato-D-glyceroyl phosphate(4-) <=> D-glyceraldehyde 3-phosphate + NAD(+) + phosphate | intracellular | 1.2.1.12, 1.2.1.13, 1.2.1.59 | FERP_RS06470 | -
D-glyceraldehyde-3-phosphate:NADP+ oxidoreductase (phosphorylating) | H(+) + 3-phosphonato-D-glyceroyl phosphate(4-) + NADPH <=> NADP(+) + D-glyceraldehyde 3-phosphate + phosphate | intracellular | 1.2.1.13, 1.2.1.59 | FERP_RS06470 or MetaCyc_GHX0_1325_MONOMER | -
D-glyceraldehyde-3-phosphate:ferredoxin oxidoreductase | 2 H(+) + 3-phospho-D-glycerate + 2 reduced ferredoxin <=> 2 oxidized ferredoxin + H2O + D-glyceraldehyde 3-phosphate | intracellular | 1.2.7.5, 1.2.7.6 | FERP_RS05125 or FERP_RS06120 or FERP_RS06495 or FERP_RS07070 or FERP_RS07395 or FERP_RS10560 or FERP_RS11670 | -
D-glyceraldehyde 3-phosphate:NADP+ oxidoreductase | H2O + NADP(+) + D-glyceraldehyde 3-phosphate <=> 2 H(+) + 3-phospho-D-glycerate + NADPH | intracellular | 1.2.1.9 | FERP_RS05125 or FERP_RS06120 or FERP_RS06495 or FERP_RS07070 or FERP_RS07395 or FERP_RS10560 or FERP_RS11670 | -
2-Phospho-D-glycerate 2,3-phosphomutase | 3-phospho-D-glycerate <=> 2-phospho-D-glycerate | intracellular | 5.4.2.1, 5.4.2.4 | FERP_RS00855 or FERP_RS10095 or MetaCyc_GHX0_175_MONOMER or MetaCyc_GHX0_2054_MONOMER | -
2-phospho-D-glycerate hydro-lyase (phosphoenolpyruvate-forming) | H2O + phosphoenolpyruvate <=> 2-phospho-D-glycerate | intracellular | 4.2.1.11 | eno or MetaCyc_GHX0_2002_MONOMER | -
ATP:3-phospho-D-glycerate 1-phosphotransferase | 3-phosphonato-D-glyceroyl phosphate(4-) + ADP <=> 3-phospho-D-glycerate + ATP | intracellular | 2.7.2.3 | FERP_RS05615 or MetaCyc_GHX0_1148_MONOMER | -
pyruvate:ferredoxin 2-oxidoreductase (CoA-acetylating) | H(+) + CO(2) + reduced ferredoxin + acetyl-CoA(4-) <=> CoA + oxidized ferredoxin + pyruvate | intracellular | 1.2.7.-, 1.2.7.1 | FERP_RS04465 or FERP_RS04470 or FERP_RS04475 or FERP_RS04480 or FERP_RS09150 or FERP_RS09155 or FERP_RS09160 or FERP_RS09165 or FERP_RS03895 or MetaCyc_GHX0_909_MONOMER or MetaCyc_GHX0_910_MONOMER or MetaCyc_GHX0_1863_MONOMER or MetaCyc_GHX0_1864_MONOMER | -
ATP:pyruvate 2-O-phosphotransferase | pyruvate + ATP <=> H(+) + ADP + phosphoenolpyruvate | intracellular | 2.7.1.40 | pyk or ndk or FERP_RS00420 or FERP_RS00425 or ppsA or MetaCyc_GHX0_758_MONOMER | -
ATP:oxaloacetate carboxy-lyase (transphosphorylating;phosphoenolpyruvate-forming) | CO(2) + ADP + phosphoenolpyruvate <=> ATP + oxaloacetate | intracellular | 4.1.1.49 | ppcA | -
GTP:oxaloacetate carboxy-lyase (adding GTP;phosphoenolpyruvate-forming) | H(+) + oxaloacetate + GTP <=> CO(2) + GDP(2-) + phosphoenolpyruvate | intracellular | 4.1.1.32 | ppcA | -
pyruvate:thiamin diphosphate acetaldehydetransferase (decarboxylating) | H(+) + H(+) + pyruvate + Thiamine diphosphate <=> CO(2) + 2-Hydroxyethyl-ThPP | intracellular | 1.2.4.1, 2.2.1.6, 4.1.1.1 | ilvN or FERP_RS10860 or FERP_RS03895 or FERP_RS04465 or FERP_RS04470 or FERP_RS04475 or FERP_RS04480 or FERP_RS09150 or FERP_RS09155 or FERP_RS09160 or FERP_RS09165 | -
R03270 | H(+) + [Dihydrolipoyllysine-residue acetyltransferase] S-acetyldihydrolipoyllysine + Thiamine diphosphate <=> 2-Hydroxyethyl-ThPP + Enzyme N6-(lipoyl)lysine | intracellular | 1.2.4.1 | FERP_RS03895 or FERP_RS04465 or FERP_RS04470 or FERP_RS04475 or FERP_RS04480 or FERP_RS09150 or FERP_RS09155 or FERP_RS09160 or FERP_RS09165 | -
enzyme N6-(dihydrolipoyl)lysine:NAD+ oxidoreductase | H(+) + NADH(2-) + Enzyme N6-(lipoyl)lysine <=> dihydrolipoylprotein + NAD(+) | intracellular | 1.8.1.4 | FERP_RS03895 or FERP_RS06455 or FERP_RS06460 or FERP_RS06490 or FERP_RS04465 or FERP_RS04470 or FERP_RS04475 or FERP_RS04480 or FERP_RS09150 or FERP_RS09155 or FERP_RS09160 or FERP_RS09165 | -
acetyl-CoA:enzyme N6-(dihydrolipoyl)lysine S-acetyltransferase | dihydrolipoylprotein + acetyl-CoA(4-) <=> CoA + [Dihydrolipoyllysine-residue acetyltransferase] S-acetyldihydrolipoyllysine | intracellular | 2.3.1.12 | FERP_RS03895 or FERP_RS04465 or FERP_RS04470 or FERP_RS04475 or FERP_RS04480 or FERP_RS09150 or FERP_RS09155 or FERP_RS09160 or FERP_RS09165 | -
(S)-Lactate:NAD+ oxidoreductase | H(+) + NADH(2-) + pyruvate <=> (S)-lactate + NAD(+) | intracellular | 1.1.1.27 | MetaCyc_GHX0_2045_MONOMER | -
ITP:oxaloacetate carboxy-lyase (adding ITP; phosphoenolpyruvate-forming) | H(+) + CO(2) + phosphoenolpyruvate + IDP <=> ITP(3-) + oxaloacetate | intracellular | 4.1.1.32, 4.1.1.49 | ppcA | -
D-Fructose-1,6-bisphosphate 1-phosphohydrolase | H2O + D-fructofuranose 1,6-bisphosphate(4-) <=> beta-D-fructofuranose 6-phosphate(2-) + phosphate | intracellular | 3.1.3.11 | fbp or MetaCyc_GHX0_137_MONOMER | -
alpha-D-Glucose 6-phosphate ketol-isomerase | beta-D-fructofuranose 6-phosphate(2-) <=> alpha-D-glucose 6-phosphate(2-) | intracellular | 5.3.1.9 | FERP_RS03615 or MetaCyc_GHX0_740_MONOMER | -
alpha-D-Glucose 1-phosphate 1,6-phosphomutase | alpha-D-glucose 6-phosphate(2-) <=> alpha-D-glucose 1-phosphate(2-) | intracellular | 5.4.2.10, 5.4.2.2, 5.4.2.5, 5.4.2.6, 5.4.2.8 | glmM | -
alpha-D-Glucose 6-phosphate ketol-isomerase | alpha-D-glucose 6-phosphate(2-) <=> beta-D-glucose 6-phosphate(2-) | intracellular | 5.1.3.15, 5.3.1.9 | FERP_RS03615 | -
D-glucose-6-phosphate aldose-ketose-isomerase | beta-D-fructofuranose 6-phosphate(2-) <=> beta-D-glucose 6-phosphate(2-) | intracellular | 5.3.1.9 | FERP_RS03615 or MetaCyc_GHX0_740_MONOMER | -
ATP:beta-D-glucose 6-phosphotransferase | H(+) + beta-D-glucose 6-phosphate(2-) + ADP <=> beta-D-glucose + ATP | intracellular | 2.7.1.1, 2.7.1.2 | FERP_RS12390 | -
Polyphosphate:D-glucose 6-phosphotransferase | beta-D-glucose + an oligophosphate <=> an oligophosphate + beta-D-glucose 6-phosphate(2-) | intracellular | 2.7.1.63 | FERP_RS12390 | -
Polyphosphate:D-glucose 6-phosphotransferase | an oligophosphate + alpha-D-glucose <=> an oligophosphate + alpha-D-glucose 6-phosphate(2-) | intracellular | 2.7.1.63 | FERP_RS12390 | -
ATP:alpha-D-glucose 6-phosphotransferase | H(+) + alpha-D-glucose 6-phosphate(2-) + ADP <=> ATP + alpha-D-glucose | intracellular | 2.7.1.1, 2.7.1.2 | FERP_RS12390 | -
alpha-D-Glucose 6-phosphate phosphohydrolase | H2O + alpha-D-glucose 6-phosphate(2-) <=> phosphate + alpha-D-glucose | intracellular | 3.1.3.9 | FERP_RS12390 | -
ADP:D-glucose 6-phosphotransferase | H(+) + AMP + alpha-D-glucose 6-phosphate(2-) <=> ADP + alpha-D-glucose | intracellular | 2.7.1.147 | FERP_RS12390 | -
ADP:D-glucose 6-phosphotransferase | H(+) + AMP + beta-D-glucose 6-phosphate(2-) <=> beta-D-glucose + ADP | intracellular | 2.7.1.147 | FERP_RS12390 | -
ATP:D-fructose-6-phosphate 1-phosphotransferase | H(+) + D-fructofuranose 1,6-bisphosphate(4-) + ADP <=> ATP + beta-D-fructofuranose 6-phosphate(2-) | intracellular | 2.7.1.11 | fbp | -
ADP:D-fructose-6-phosphate 1-phosphotransferase | H(+) + AMP + D-fructofuranose 1,6-bisphosphate(4-) <=> ADP + beta-D-fructofuranose 6-phosphate(2-) | intracellular | 2.7.1.146 | fbp | -
Acetate:CoA ligase (AMP-forming) | diphosphate(3-) + AMP + acetyl-CoA(4-) <=> CoA + acetate + ATP | intracellular | 6.2.1.1 | acs or MetaCyc_GHX0_746_MONOMER or MetaCyc_GHX0_749_MONOMER | -
Acetate:CoA ligase (ADP-forming) | CoA + acetate + ATP <=> acetyl-CoA(4-) + ADP + phosphate | intracellular | 6.2.1.13 | acs or MetaCyc_GHX0_746_MONOMER or MetaCyc_GHX0_749_MONOMER | -

Genes: FERP_RS02995, fbp, FERP_RS11260, MetaCyc_GHX0_612_MONOMER, MetaCyc_GHX0_2298_MONOMER, pyk, ndk, FERP_RS00420, FERP_RS00425, ppsA, MetaCyc_GHX0_758_MONOMER, eno, MetaCyc_GHX0_2002_MONOMER, FERP_RS00855, FERP_RS10095, MetaCyc_GHX0_175_MONOMER, MetaCyc_GHX0_2054_MONOMER, tpiA, MetaCyc_GHX0_2175_MONOMER, MetaCyc_GHX0_137_MONOMER, FERP_RS03615, MetaCyc_GHX0_740_MONOMER, glmM, FERP_RS12390, FERP_RS03895, FERP_RS06455, FERP_RS06460, FERP_RS06490, FERP_RS04465, FERP_RS04470, FERP_RS04475, FERP_RS04480, FERP_RS09150, FERP_RS09155, FERP_RS09160, FERP_RS09165, FERP_RS05615, MetaCyc_GHX0_1148_MONOMER, FERP_RS06470, MetaCyc_GHX0_1325_MONOMER, MetaCyc_GHX0_909_MONOMER, MetaCyc_GHX0_910_MONOMER, MetaCyc_GHX0_1863_MONOMER, MetaCyc_GHX0_1864_MONOMER, FERP_RS05125, FERP_RS06120, FERP_RS06495, FERP_RS07070, FERP_RS07395, FERP_RS10560, FERP_RS11670, acs, MetaCyc_GHX0_746_MONOMER, MetaCyc_GHX0_749_MONOMER, ilvN, FERP_RS10860, ppcA, MetaCyc_GHX0_2045_MONOMER